KBase model GCF_000027165.1: One carbon pool by folate
Organism: Streptococcus mitis B6
8 reactions and 5 genes.
The model file names no subsystems; reactions are grouped by the subsystem or pathway that their identifiers have in BiGG, VMH, KEGG or MetaCyc, so a group may be only a fragment of its pathway.

1. 5-methyltetrahydrofolate:NADP+ oxidoreductase, EC 1.5.1.20
   NADP + 5-Methyltetrahydrofolate <-> NADPH + H+ + 5-10-Methylenetetrahydrofolate  (cytosol)
   Genes: smi_1599

2. 5,10-methylenetetrahydrofolate:NADP+ oxidoreductase, EC 1.5.1.5
   NADP + 5-10-Methylenetetrahydrofolate <-> NADPH + 5-10-Methenyltetrahydrofolate  (cytosol)
   Genes: smi_0869

3. 5,10-Methenyltetrahydrofolate 5-hydrolase(decyclizing), EC 3.5.4.9
   H2O + 5-10-Methenyltetrahydrofolate <-> H+ + 10-Formyltetrahydrofolate  (cytosol)
   Genes: smi_1192 or smi_0869

4. Formate:tetrahydrofolate ligase (ADP-forming), EC 6.3.4.3
   ATP + Formate + Tetrahydrofolate <-> ADP + Phosphate + 10-Formyltetrahydrofolate  (cytosol)
   Genes: smi_1192

5. 5-methyltetrahydrofolate:NAD+ oxidoreductase, EC 1.5.1.20
   NAD + 5-Methyltetrahydrofolate <-> NADH + H+ + 5-10-Methylenetetrahydrofolate  (cytosol)
   Genes: smi_1599

6. 5-Formyltetrahydrofolate cyclo-ligase (ADP-forming), EC 6.3.3.2
   ATP + 5-Formyltetrahydrofolate -> ADP + Phosphate + 5-10-Methenyltetrahydrofolate  (cytosol)
   Genes: smi_0145

7. 5,6,7,8-Tetrahydrofolate:NADP+ oxidoreductase, EC 1.5.1.3
   NADP + Tetrahydrofolate <-> NADPH + H+ + Dihydrofolate  (cytosol)
   Genes: smi_1561

8. Dihydrofolate:NADP+ oxidoreductase, EC 1.5.1.3
   NADP + Dihydrofolate <-> NADPH + H+ + Folate  (cytosol)
   Genes: smi_1561